output_orthofinder_from_ec042 (PaulineGHG/aucomana): ethylene biosynthesis V (engineered)
Organism: an organism or community that the file does not name
7 reactions and 9 genes.

1. enolase
   2-phospho-D-glycerate ⇌ H2O + phosphoenolpyruvate  (cytosol)
   Genes: UTI89_C3148

2. phosphoenolpyruvate carboxylase
   phosphoenolpyruvate + hydrogencarbonate → phosphate + oxaloacetate  (cytosol)
   Genes: UTI89_C4547

3. citrate synthase
   acetyl-CoA + H2O + oxaloacetate → citrate + coenzyme A + H+  (cytosol)
   Genes: UTI89_C0715

4. aconitate hydratase 1 (citrate hydro-lyase 1)
   citrate ⇌ cis-aconitate + H2O  (cytosol)
   Genes: (UTI89_C0769) or (UTI89_C1547) or (UTI89_C0131)

5. cis-aconitate hydratase
   cis-aconitate + H2O ⇌ D-threo-isocitrate  (cytosol)
   Genes: (UTI89_C0769) or (UTI89_C1547) or (UTI89_C0131)

6. isocitrate dehydrogenase [NADP]
   D-threo-isocitrate + NADP+ ⇌ 2-oxoglutarate + CO2 + NADPH  (cytosol)
   Genes: UTI89_C1266

7. phosphoglycerate mutase 2
   2-phospho-D-glycerate ⇌ 3-phospho-D-glycerate  (cytosol)
   Genes: (UTI89_C4157) or (UTI89_C5168)